Sesquiterpenoid and triterpenoid biosynthesis in Enterobacter aerogenes (strain ATCC 13048 / DSM 30053 / JCM 1235 / KCTC 2190 / NBRC 13534 / NCIMB 10102 / NCTC 10006)
Subsystem of Path2Models BMID000000141327, a genome-scale metabolic model of Enterobacter aerogenes (strain ATCC 13048 / DSM 30053 / JCM 1235 / KCTC 2190 / NBRC 13534 / NCIMB 10102 / NCTC 10006). It holds 1 reaction.
The model assigns no subsystems; reactions are grouped by the KEGG pathway of their KEGG reaction, so a group may be only a fragment of its pathway. Arrows are two-way because the pipeline did not curate directions.

1. 2-trans,6-trans-farnesol:NADP+ 1-oxidoreductase, EC 1.1.1.216
   H(+) + (2E,6E)-farnesal + NADPH ⇌ (2E,6E)-farnesol + NADP(+)  (intracellular)